Reactions with no subsystem in Komagataella phaffii GS115 (part 83 of 115)
Subsystem of modelPP_PH20 (edkerk/pcSecYeastSpecies), a genome-scale metabolic model of Komagataella phaffii GS115. It holds 18090 reactions and 849 genes.

15566. r_PAS_chr2-1_0652_peptide_translation
   3546 H2O + 1773 ATP + 1773 GTP + 29 L-Tyrosyl-tRNA(Tyr) + 54 L-Alanyl-tRNA(Ala) + 28 L-Arginyl-tRNA(Arg) + 49 L-Asparaginyl-tRNA(Asn) + 8 L-Cysteinyl-tRNA(Cys) + 31 L-Glutaminyl-tRNA(Gln) + 38 Glycyl-tRNA(Gly) + 13 L-Histidyl-tRNA(His) + 55 L-Isoleucyl-tRNA(Ile) + 95 L-Leucyl-tRNA(Leu) + 58 L-Lysine-tRNA (Lys) + 12 L-Methionyl-tRNA (Met) + 48 L-Phenylalanyl-tRNA(Phe) + 30 L-Prolyl-tRNA(Pro) + 74 L-Seryl-tRNA(Ser) + 64 L-Threonyl-tRNA(Thr) + 16 L-Tryptophanyl-tRNA(Trp) + 73 L-Valyl-tRNA(Val) + 58 L-Aspartyl-tRNA(Asp) + 53 L-Glutamyl-tRNA(Glu) -> 3546 H+ + 3546 Phosphate + 1773 ADP + 1773 GDP + 29 tRNA(Tyr) + 54 tRNA(Ala) + 28 tRNA(Arg) + 49 tRNA(Asn) + 8 tRNA(Cys) + 31 tRNA(Gln) + 38 tRNA(Gly) + 13 tRNA(His) + 55 tRNA(Ile) + 95 tRNA(Leu) + 58 tRNA(Lys) + 12 tRNA(Met) + 48 tRNA(Phe) + 30 tRNA(Pro) + 74 tRNA(Ser) + 64 tRNA(Thr) + 16 tRNA(Trp) + 73 tRNA(Val) + 58 tRNA(Asp) + 53 tRNA (Glu) + PAS_chr2-1_0652_peptide  (cytoplasm)

15567. r_PAS_chr2-1_0657_peptide_translation
   1882 H2O + 941 ATP + 941 GTP + 14 L-Tyrosyl-tRNA(Tyr) + 41 L-Alanyl-tRNA(Ala) + 15 L-Arginyl-tRNA(Arg) + 28 L-Asparaginyl-tRNA(Asn) + 3 L-Cysteinyl-tRNA(Cys) + 18 L-Glutaminyl-tRNA(Gln) + 33 Glycyl-tRNA(Gly) + 11 L-Histidyl-tRNA(His) + 36 L-Isoleucyl-tRNA(Ile) + 49 L-Leucyl-tRNA(Leu) + 28 L-Lysine-tRNA (Lys) + 9 L-Methionyl-tRNA (Met) + 13 L-Phenylalanyl-tRNA(Phe) + 18 L-Prolyl-tRNA(Pro) + 39 L-Seryl-tRNA(Ser) + 26 L-Threonyl-tRNA(Thr) + 3 L-Tryptophanyl-tRNA(Trp) + 35 L-Valyl-tRNA(Val) + 21 L-Aspartyl-tRNA(Asp) + 30 L-Glutamyl-tRNA(Glu) -> 1882 H+ + 1882 Phosphate + 941 ADP + 941 GDP + 14 tRNA(Tyr) + 41 tRNA(Ala) + 15 tRNA(Arg) + 28 tRNA(Asn) + 3 tRNA(Cys) + 18 tRNA(Gln) + 33 tRNA(Gly) + 11 tRNA(His) + 36 tRNA(Ile) + 49 tRNA(Leu) + 28 tRNA(Lys) + 9 tRNA(Met) + 13 tRNA(Phe) + 18 tRNA(Pro) + 39 tRNA(Ser) + 26 tRNA(Thr) + 3 tRNA(Trp) + 35 tRNA(Val) + 21 tRNA(Asp) + 30 tRNA (Glu) + PAS_chr2-1_0657_peptide  (cytoplasm)

15568. r_PAS_chr2-1_0659_peptide_translation
   2306 H2O + 1153 ATP + 1153 GTP + 30 L-Tyrosyl-tRNA(Tyr) + 49 L-Alanyl-tRNA(Ala) + 22 L-Arginyl-tRNA(Arg) + 21 L-Asparaginyl-tRNA(Asn) + 9 L-Cysteinyl-tRNA(Cys) + 6 L-Glutaminyl-tRNA(Gln) + 48 Glycyl-tRNA(Gly) + 8 L-Histidyl-tRNA(His) + 61 L-Isoleucyl-tRNA(Ile) + 54 L-Leucyl-tRNA(Leu) + 23 L-Lysine-tRNA (Lys) + 11 L-Methionyl-tRNA (Met) + 42 L-Phenylalanyl-tRNA(Phe) + 22 L-Prolyl-tRNA(Pro) + 44 L-Seryl-tRNA(Ser) + 35 L-Threonyl-tRNA(Thr) + 13 L-Tryptophanyl-tRNA(Trp) + 38 L-Valyl-tRNA(Val) + 13 L-Aspartyl-tRNA(Asp) + 27 L-Glutamyl-tRNA(Glu) -> 2306 H+ + 2306 Phosphate + 1153 ADP + 1153 GDP + 30 tRNA(Tyr) + 49 tRNA(Ala) + 22 tRNA(Arg) + 21 tRNA(Asn) + 9 tRNA(Cys) + 6 tRNA(Gln) + 48 tRNA(Gly) + 8 tRNA(His) + 61 tRNA(Ile) + 54 tRNA(Leu) + 23 tRNA(Lys) + 11 tRNA(Met) + 42 tRNA(Phe) + 22 tRNA(Pro) + 44 tRNA(Ser) + 35 tRNA(Thr) + 13 tRNA(Trp) + 38 tRNA(Val) + 13 tRNA(Asp) + 27 tRNA (Glu) + PAS_chr2-1_0659_peptide  (cytoplasm)

15569. r_PAS_chr2-1_0660_peptide_translation
   2306 H2O + 1153 ATP + 1153 GTP + 18 L-Tyrosyl-tRNA(Tyr) + 56 L-Alanyl-tRNA(Ala) + 25 L-Arginyl-tRNA(Arg) + 26 L-Asparaginyl-tRNA(Asn) + 3 L-Cysteinyl-tRNA(Cys) + 17 L-Glutaminyl-tRNA(Gln) + 35 Glycyl-tRNA(Gly) + 13 L-Histidyl-tRNA(His) + 35 L-Isoleucyl-tRNA(Ile) + 54 L-Leucyl-tRNA(Leu) + 45 L-Lysine-tRNA (Lys) + 6 L-Methionyl-tRNA (Met) + 23 L-Phenylalanyl-tRNA(Phe) + 26 L-Prolyl-tRNA(Pro) + 48 L-Seryl-tRNA(Ser) + 28 L-Threonyl-tRNA(Thr) + 5 L-Tryptophanyl-tRNA(Trp) + 41 L-Valyl-tRNA(Val) + 34 L-Aspartyl-tRNA(Asp) + 38 L-Glutamyl-tRNA(Glu) -> 2306 H+ + 2306 Phosphate + 1153 ADP + 1153 GDP + 18 tRNA(Tyr) + 56 tRNA(Ala) + 25 tRNA(Arg) + 26 tRNA(Asn) + 3 tRNA(Cys) + 17 tRNA(Gln) + 35 tRNA(Gly) + 13 tRNA(His) + 35 tRNA(Ile) + 54 tRNA(Leu) + 45 tRNA(Lys) + 6 tRNA(Met) + 23 tRNA(Phe) + 26 tRNA(Pro) + 48 tRNA(Ser) + 28 tRNA(Thr) + 5 tRNA(Trp) + 41 tRNA(Val) + 34 tRNA(Asp) + 38 tRNA (Glu) + PAS_chr2-1_0660_peptide  (cytoplasm)

15570. r_PAS_chr2-1_0661_peptide_translation
   7518 H2O + 3759 ATP + 3759 GTP + 100 L-Tyrosyl-tRNA(Tyr) + 142 L-Alanyl-tRNA(Ala) + 114 L-Arginyl-tRNA(Arg) + 86 L-Asparaginyl-tRNA(Asn) + 29 L-Cysteinyl-tRNA(Cys) + 78 L-Glutaminyl-tRNA(Gln) + 119 Glycyl-tRNA(Gly) + 41 L-Histidyl-tRNA(His) + 121 L-Isoleucyl-tRNA(Ile) + 179 L-Leucyl-tRNA(Leu) + 72 L-Lysine-tRNA (Lys) + 52 L-Methionyl-tRNA (Met) + 116 L-Phenylalanyl-tRNA(Phe) + 84 L-Prolyl-tRNA(Pro) + 120 L-Seryl-tRNA(Ser) + 94 L-Threonyl-tRNA(Thr) + 40 L-Tryptophanyl-tRNA(Trp) + 107 L-Valyl-tRNA(Val) + 87 L-Aspartyl-tRNA(Asp) + 98 L-Glutamyl-tRNA(Glu) -> 7518 H+ + 7518 Phosphate + 3759 ADP + 3759 GDP + 100 tRNA(Tyr) + 142 tRNA(Ala) + 114 tRNA(Arg) + 86 tRNA(Asn) + 29 tRNA(Cys) + 78 tRNA(Gln) + 119 tRNA(Gly) + 41 tRNA(His) + 121 tRNA(Ile) + 179 tRNA(Leu) + 72 tRNA(Lys) + 52 tRNA(Met) + 116 tRNA(Phe) + 84 tRNA(Pro) + 120 tRNA(Ser) + 94 tRNA(Thr) + 40 tRNA(Trp) + 107 tRNA(Val) + 87 tRNA(Asp) + 98 tRNA (Glu) + PAS_chr2-1_0661_peptide  (cytoplasm)

15571. r_PAS_chr2-1_0667_peptide_translation
   2718 H2O + 1359 ATP + 1359 GTP + 31 L-Tyrosyl-tRNA(Tyr) + 34 L-Alanyl-tRNA(Ala) + 39 L-Arginyl-tRNA(Arg) + 32 L-Asparaginyl-tRNA(Asn) + 11 L-Cysteinyl-tRNA(Cys) + 22 L-Glutaminyl-tRNA(Gln) + 42 Glycyl-tRNA(Gly) + 17 L-Histidyl-tRNA(His) + 37 L-Isoleucyl-tRNA(Ile) + 73 L-Leucyl-tRNA(Leu) + 33 L-Lysine-tRNA (Lys) + 10 L-Methionyl-tRNA (Met) + 31 L-Phenylalanyl-tRNA(Phe) + 26 L-Prolyl-tRNA(Pro) + 54 L-Seryl-tRNA(Ser) + 39 L-Threonyl-tRNA(Thr) + 13 L-Tryptophanyl-tRNA(Trp) + 39 L-Valyl-tRNA(Val) + 50 L-Aspartyl-tRNA(Asp) + 46 L-Glutamyl-tRNA(Glu) -> 2718 H+ + 2718 Phosphate + 1359 ADP + 1359 GDP + 31 tRNA(Tyr) + 34 tRNA(Ala) + 39 tRNA(Arg) + 32 tRNA(Asn) + 11 tRNA(Cys) + 22 tRNA(Gln) + 42 tRNA(Gly) + 17 tRNA(His) + 37 tRNA(Ile) + 73 tRNA(Leu) + 33 tRNA(Lys) + 10 tRNA(Met) + 31 tRNA(Phe) + 26 tRNA(Pro) + 54 tRNA(Ser) + 39 tRNA(Thr) + 13 tRNA(Trp) + 39 tRNA(Val) + 50 tRNA(Asp) + 46 tRNA (Glu) + PAS_chr2-1_0667_peptide  (cytoplasm)

15572. r_PAS_chr2-1_0668_peptide_translation
   3226 H2O + 1613 ATP + 1613 GTP + 31 L-Tyrosyl-tRNA(Tyr) + 31 L-Alanyl-tRNA(Ala) + 46 L-Arginyl-tRNA(Arg) + 50 L-Asparaginyl-tRNA(Asn) + 16 L-Glutaminyl-tRNA(Gln) + 22 Glycyl-tRNA(Gly) + 19 L-Histidyl-tRNA(His) + 44 L-Isoleucyl-tRNA(Ile) + 91 L-Leucyl-tRNA(Leu) + 65 L-Lysine-tRNA (Lys) + 11 L-Methionyl-tRNA (Met) + 46 L-Phenylalanyl-tRNA(Phe) + 36 L-Prolyl-tRNA(Pro) + 66 L-Seryl-tRNA(Ser) + 42 L-Threonyl-tRNA(Thr) + 12 L-Tryptophanyl-tRNA(Trp) + 49 L-Valyl-tRNA(Val) + 69 L-Aspartyl-tRNA(Asp) + 60 L-Glutamyl-tRNA(Glu) -> 3226 H+ + 3226 Phosphate + 1613 ADP + 1613 GDP + 31 tRNA(Tyr) + 31 tRNA(Ala) + 46 tRNA(Arg) + 50 tRNA(Asn) + 16 tRNA(Gln) + 22 tRNA(Gly) + 19 tRNA(His) + 44 tRNA(Ile) + 91 tRNA(Leu) + 65 tRNA(Lys) + 11 tRNA(Met) + 46 tRNA(Phe) + 36 tRNA(Pro) + 66 tRNA(Ser) + 42 tRNA(Thr) + 12 tRNA(Trp) + 49 tRNA(Val) + 69 tRNA(Asp) + 60 tRNA (Glu) + PAS_chr2-1_0668_peptide  (cytoplasm)

15573. r_PAS_chr2-1_0673_peptide_translation
   1850 H2O + 925 ATP + 925 GTP + 21 L-Tyrosyl-tRNA(Tyr) + 17 L-Alanyl-tRNA(Ala) + 30 L-Arginyl-tRNA(Arg) + 23 L-Asparaginyl-tRNA(Asn) + 5 L-Cysteinyl-tRNA(Cys) + 19 L-Glutaminyl-tRNA(Gln) + 25 Glycyl-tRNA(Gly) + 16 L-Histidyl-tRNA(His) + 33 L-Isoleucyl-tRNA(Ile) + 40 L-Leucyl-tRNA(Leu) + 29 L-Lysine-tRNA (Lys) + 13 L-Methionyl-tRNA (Met) + 22 L-Phenylalanyl-tRNA(Phe) + 21 L-Prolyl-tRNA(Pro) + 39 L-Seryl-tRNA(Ser) + 21 L-Threonyl-tRNA(Thr) + 7 L-Tryptophanyl-tRNA(Trp) + 23 L-Valyl-tRNA(Val) + 29 L-Aspartyl-tRNA(Asp) + 29 L-Glutamyl-tRNA(Glu) -> 1850 H+ + 1850 Phosphate + 925 ADP + 925 GDP + 21 tRNA(Tyr) + 17 tRNA(Ala) + 30 tRNA(Arg) + 23 tRNA(Asn) + 5 tRNA(Cys) + 19 tRNA(Gln) + 25 tRNA(Gly) + 16 tRNA(His) + 33 tRNA(Ile) + 40 tRNA(Leu) + 29 tRNA(Lys) + 13 tRNA(Met) + 22 tRNA(Phe) + 21 tRNA(Pro) + 39 tRNA(Ser) + 21 tRNA(Thr) + 7 tRNA(Trp) + 23 tRNA(Val) + 29 tRNA(Asp) + 29 tRNA (Glu) + PAS_chr2-1_0673_peptide  (cytoplasm)

15574. r_PAS_chr2-1_0679_peptide_translation
   2826 H2O + 1413 ATP + 1413 GTP + 21 L-Tyrosyl-tRNA(Tyr) + 72 L-Alanyl-tRNA(Ala) + 29 L-Arginyl-tRNA(Arg) + 24 L-Asparaginyl-tRNA(Asn) + 8 L-Cysteinyl-tRNA(Cys) + 29 L-Glutaminyl-tRNA(Gln) + 66 Glycyl-tRNA(Gly) + 15 L-Histidyl-tRNA(His) + 48 L-Isoleucyl-tRNA(Ile) + 53 L-Leucyl-tRNA(Leu) + 39 L-Lysine-tRNA (Lys) + 12 L-Methionyl-tRNA (Met) + 28 L-Phenylalanyl-tRNA(Phe) + 32 L-Prolyl-tRNA(Pro) + 46 L-Seryl-tRNA(Ser) + 46 L-Threonyl-tRNA(Thr) + 5 L-Tryptophanyl-tRNA(Trp) + 51 L-Valyl-tRNA(Val) + 40 L-Aspartyl-tRNA(Asp) + 42 L-Glutamyl-tRNA(Glu) -> 2826 H+ + 2826 Phosphate + 1413 ADP + 1413 GDP + 21 tRNA(Tyr) + 72 tRNA(Ala) + 29 tRNA(Arg) + 24 tRNA(Asn) + 8 tRNA(Cys) + 29 tRNA(Gln) + 66 tRNA(Gly) + 15 tRNA(His) + 48 tRNA(Ile) + 53 tRNA(Leu) + 39 tRNA(Lys) + 12 tRNA(Met) + 28 tRNA(Phe) + 32 tRNA(Pro) + 46 tRNA(Ser) + 46 tRNA(Thr) + 5 tRNA(Trp) + 51 tRNA(Val) + 40 tRNA(Asp) + 42 tRNA (Glu) + PAS_chr2-1_0679_peptide  (cytoplasm)

15575. r_PAS_chr2-1_0681_peptide_translation
   826 H2O + 413 ATP + 413 GTP + 7 L-Tyrosyl-tRNA(Tyr) + 15 L-Alanyl-tRNA(Ala) + 9 L-Arginyl-tRNA(Arg) + 7 L-Asparaginyl-tRNA(Asn) + L-Cysteinyl-tRNA(Cys) + 9 L-Glutaminyl-tRNA(Gln) + 16 Glycyl-tRNA(Gly) + 6 L-Histidyl-tRNA(His) + 21 L-Isoleucyl-tRNA(Ile) + 15 L-Leucyl-tRNA(Leu) + 17 L-Lysine-tRNA (Lys) + 5 L-Methionyl-tRNA (Met) + 9 L-Phenylalanyl-tRNA(Phe) + 7 L-Prolyl-tRNA(Pro) + 8 L-Seryl-tRNA(Ser) + 6 L-Threonyl-tRNA(Thr) + 3 L-Tryptophanyl-tRNA(Trp) + 12 L-Valyl-tRNA(Val) + 16 L-Aspartyl-tRNA(Asp) + 17 L-Glutamyl-tRNA(Glu) -> 826 H+ + 826 Phosphate + 413 ADP + 413 GDP + 7 tRNA(Tyr) + 15 tRNA(Ala) + 9 tRNA(Arg) + 7 tRNA(Asn) + tRNA(Cys) + 9 tRNA(Gln) + 16 tRNA(Gly) + 6 tRNA(His) + 21 tRNA(Ile) + 15 tRNA(Leu) + 17 tRNA(Lys) + 5 tRNA(Met) + 9 tRNA(Phe) + 7 tRNA(Pro) + 8 tRNA(Ser) + 6 tRNA(Thr) + 3 tRNA(Trp) + 12 tRNA(Val) + 16 tRNA(Asp) + 17 tRNA (Glu) + PAS_chr2-1_0681_peptide  (cytoplasm)

15576. r_PAS_chr2-1_0684_peptide_translation
   1566 H2O + 783 ATP + 783 GTP + 12 L-Tyrosyl-tRNA(Tyr) + 17 L-Alanyl-tRNA(Ala) + 17 L-Arginyl-tRNA(Arg) + 27 L-Asparaginyl-tRNA(Asn) + 11 L-Cysteinyl-tRNA(Cys) + 15 L-Glutaminyl-tRNA(Gln) + 23 Glycyl-tRNA(Gly) + 2 L-Histidyl-tRNA(His) + 35 L-Isoleucyl-tRNA(Ile) + 50 L-Leucyl-tRNA(Leu) + 22 L-Lysine-tRNA (Lys) + 6 L-Methionyl-tRNA (Met) + 11 L-Phenylalanyl-tRNA(Phe) + 21 L-Prolyl-tRNA(Pro) + 28 L-Seryl-tRNA(Ser) + 24 L-Threonyl-tRNA(Thr) + L-Tryptophanyl-tRNA(Trp) + 22 L-Valyl-tRNA(Val) + 20 L-Aspartyl-tRNA(Asp) + 27 L-Glutamyl-tRNA(Glu) -> 1566 H+ + 1566 Phosphate + 783 ADP + 783 GDP + 12 tRNA(Tyr) + 17 tRNA(Ala) + 17 tRNA(Arg) + 27 tRNA(Asn) + 11 tRNA(Cys) + 15 tRNA(Gln) + 23 tRNA(Gly) + 2 tRNA(His) + 35 tRNA(Ile) + 50 tRNA(Leu) + 22 tRNA(Lys) + 6 tRNA(Met) + 11 tRNA(Phe) + 21 tRNA(Pro) + 28 tRNA(Ser) + 24 tRNA(Thr) + tRNA(Trp) + 22 tRNA(Val) + 20 tRNA(Asp) + 27 tRNA (Glu) + PAS_chr2-1_0684_peptide  (cytoplasm)

15577. r_PAS_chr2-1_0687_peptide_translation
   638 H2O + 319 ATP + 319 GTP + 4 L-Tyrosyl-tRNA(Tyr) + 18 L-Alanyl-tRNA(Ala) + 2 L-Arginyl-tRNA(Arg) + 4 L-Asparaginyl-tRNA(Asn) + 4 L-Cysteinyl-tRNA(Cys) + 2 L-Glutaminyl-tRNA(Gln) + 24 Glycyl-tRNA(Gly) + 2 L-Histidyl-tRNA(His) + 16 L-Isoleucyl-tRNA(Ile) + 19 L-Leucyl-tRNA(Leu) + 4 L-Lysine-tRNA (Lys) + 8 L-Methionyl-tRNA (Met) + 11 L-Phenylalanyl-tRNA(Phe) + 6 L-Prolyl-tRNA(Pro) + 10 L-Seryl-tRNA(Ser) + 5 L-Threonyl-tRNA(Thr) + 13 L-Valyl-tRNA(Val) + 3 L-Aspartyl-tRNA(Asp) + 4 L-Glutamyl-tRNA(Glu) -> 638 H+ + 638 Phosphate + 319 ADP + 319 GDP + 4 tRNA(Tyr) + 18 tRNA(Ala) + 2 tRNA(Arg) + 4 tRNA(Asn) + 4 tRNA(Cys) + 2 tRNA(Gln) + 24 tRNA(Gly) + 2 tRNA(His) + 16 tRNA(Ile) + 19 tRNA(Leu) + 4 tRNA(Lys) + 8 tRNA(Met) + 11 tRNA(Phe) + 6 tRNA(Pro) + 10 tRNA(Ser) + 5 tRNA(Thr) + 13 tRNA(Val) + 3 tRNA(Asp) + 4 tRNA (Glu) + PAS_chr2-1_0687_peptide  (cytoplasm)

15578. r_PAS_chr2-1_0692_peptide_translation
   1298 H2O + 649 ATP + 649 GTP + 14 L-Tyrosyl-tRNA(Tyr) + 20 L-Alanyl-tRNA(Ala) + 7 L-Arginyl-tRNA(Arg) + 9 L-Asparaginyl-tRNA(Asn) + 6 L-Cysteinyl-tRNA(Cys) + 16 L-Glutaminyl-tRNA(Gln) + 20 Glycyl-tRNA(Gly) + 2 L-Histidyl-tRNA(His) + 29 L-Isoleucyl-tRNA(Ile) + 49 L-Leucyl-tRNA(Leu) + 19 L-Lysine-tRNA (Lys) + 10 L-Methionyl-tRNA (Met) + 20 L-Phenylalanyl-tRNA(Phe) + 12 L-Prolyl-tRNA(Pro) + 38 L-Seryl-tRNA(Ser) + 14 L-Threonyl-tRNA(Thr) + 3 L-Tryptophanyl-tRNA(Trp) + 24 L-Valyl-tRNA(Val) + 7 L-Aspartyl-tRNA(Asp) + 5 L-Glutamyl-tRNA(Glu) -> 1298 H+ + 1298 Phosphate + 649 ADP + 649 GDP + 14 tRNA(Tyr) + 20 tRNA(Ala) + 7 tRNA(Arg) + 9 tRNA(Asn) + 6 tRNA(Cys) + 16 tRNA(Gln) + 20 tRNA(Gly) + 2 tRNA(His) + 29 tRNA(Ile) + 49 tRNA(Leu) + 19 tRNA(Lys) + 10 tRNA(Met) + 20 tRNA(Phe) + 12 tRNA(Pro) + 38 tRNA(Ser) + 14 tRNA(Thr) + 3 tRNA(Trp) + 24 tRNA(Val) + 7 tRNA(Asp) + 5 tRNA (Glu) + PAS_chr2-1_0692_peptide  (cytoplasm)

15579. r_PAS_chr2-1_0694_peptide_translation
   2938 H2O + 1469 ATP + 1469 GTP + 16 L-Tyrosyl-tRNA(Tyr) + 27 L-Alanyl-tRNA(Ala) + 33 L-Arginyl-tRNA(Arg) + 39 L-Asparaginyl-tRNA(Asn) + 6 L-Cysteinyl-tRNA(Cys) + 23 L-Glutaminyl-tRNA(Gln) + 24 Glycyl-tRNA(Gly) + 17 L-Histidyl-tRNA(His) + 61 L-Isoleucyl-tRNA(Ile) + 99 L-Leucyl-tRNA(Leu) + 44 L-Lysine-tRNA (Lys) + 14 L-Methionyl-tRNA (Met) + 25 L-Phenylalanyl-tRNA(Phe) + 31 L-Prolyl-tRNA(Pro) + 74 L-Seryl-tRNA(Ser) + 43 L-Threonyl-tRNA(Thr) + 3 L-Tryptophanyl-tRNA(Trp) + 51 L-Valyl-tRNA(Val) + 49 L-Aspartyl-tRNA(Asp) + 55 L-Glutamyl-tRNA(Glu) -> 2938 H+ + 2938 Phosphate + 1469 ADP + 1469 GDP + 16 tRNA(Tyr) + 27 tRNA(Ala) + 33 tRNA(Arg) + 39 tRNA(Asn) + 6 tRNA(Cys) + 23 tRNA(Gln) + 24 tRNA(Gly) + 17 tRNA(His) + 61 tRNA(Ile) + 99 tRNA(Leu) + 44 tRNA(Lys) + 14 tRNA(Met) + 25 tRNA(Phe) + 31 tRNA(Pro) + 74 tRNA(Ser) + 43 tRNA(Thr) + 3 tRNA(Trp) + 51 tRNA(Val) + 49 tRNA(Asp) + 55 tRNA (Glu) + PAS_chr2-1_0694_peptide  (cytoplasm)

15580. r_PAS_chr2-1_0695_peptide_translation
   918 H2O + 459 ATP + 459 GTP + 14 L-Tyrosyl-tRNA(Tyr) + 19 L-Alanyl-tRNA(Ala) + 6 L-Arginyl-tRNA(Arg) + 12 L-Asparaginyl-tRNA(Asn) + 4 L-Cysteinyl-tRNA(Cys) + 5 L-Glutaminyl-tRNA(Gln) + 10 Glycyl-tRNA(Gly) + 4 L-Histidyl-tRNA(His) + 14 L-Isoleucyl-tRNA(Ile) + 29 L-Leucyl-tRNA(Leu) + 13 L-Lysine-tRNA (Lys) + 8 L-Methionyl-tRNA (Met) + 16 L-Phenylalanyl-tRNA(Phe) + 6 L-Prolyl-tRNA(Pro) + 13 L-Seryl-tRNA(Ser) + 18 L-Threonyl-tRNA(Thr) + 2 L-Tryptophanyl-tRNA(Trp) + 19 L-Valyl-tRNA(Val) + 11 L-Aspartyl-tRNA(Asp) + 6 L-Glutamyl-tRNA(Glu) -> 918 H+ + 918 Phosphate + 459 ADP + 459 GDP + 14 tRNA(Tyr) + 19 tRNA(Ala) + 6 tRNA(Arg) + 12 tRNA(Asn) + 4 tRNA(Cys) + 5 tRNA(Gln) + 10 tRNA(Gly) + 4 tRNA(His) + 14 tRNA(Ile) + 29 tRNA(Leu) + 13 tRNA(Lys) + 8 tRNA(Met) + 16 tRNA(Phe) + 6 tRNA(Pro) + 13 tRNA(Ser) + 18 tRNA(Thr) + 2 tRNA(Trp) + 19 tRNA(Val) + 11 tRNA(Asp) + 6 tRNA (Glu) + PAS_chr2-1_0695_peptide  (cytoplasm)

15581. r_PAS_chr2-1_0697_peptide_translation
   5986 H2O + 2993 ATP + 2993 GTP + 61 L-Tyrosyl-tRNA(Tyr) + 62 L-Alanyl-tRNA(Ala) + 63 L-Arginyl-tRNA(Arg) + 88 L-Asparaginyl-tRNA(Asn) + 26 L-Cysteinyl-tRNA(Cys) + 76 L-Glutaminyl-tRNA(Gln) + 57 Glycyl-tRNA(Gly) + 31 L-Histidyl-tRNA(His) + 99 L-Isoleucyl-tRNA(Ile) + 155 L-Leucyl-tRNA(Leu) + 103 L-Lysine-tRNA (Lys) + 24 L-Methionyl-tRNA (Met) + 74 L-Phenylalanyl-tRNA(Phe) + 77 L-Prolyl-tRNA(Pro) + 132 L-Seryl-tRNA(Ser) + 76 L-Threonyl-tRNA(Thr) + 19 L-Tryptophanyl-tRNA(Trp) + 89 L-Valyl-tRNA(Val) + 76 L-Aspartyl-tRNA(Asp) + 108 L-Glutamyl-tRNA(Glu) -> 5986 H+ + 5986 Phosphate + 2993 ADP + 2993 GDP + 61 tRNA(Tyr) + 62 tRNA(Ala) + 63 tRNA(Arg) + 88 tRNA(Asn) + 26 tRNA(Cys) + 76 tRNA(Gln) + 57 tRNA(Gly) + 31 tRNA(His) + 99 tRNA(Ile) + 155 tRNA(Leu) + 103 tRNA(Lys) + 24 tRNA(Met) + 74 tRNA(Phe) + 77 tRNA(Pro) + 132 tRNA(Ser) + 76 tRNA(Thr) + 19 tRNA(Trp) + 89 tRNA(Val) + 76 tRNA(Asp) + 108 tRNA (Glu) + PAS_chr2-1_0697_peptide  (cytoplasm)

15582. r_PAS_chr2-1_0698_peptide_translation
   1250 H2O + 625 ATP + 625 GTP + 10 L-Tyrosyl-tRNA(Tyr) + 18 L-Alanyl-tRNA(Ala) + 11 L-Arginyl-tRNA(Arg) + 9 L-Asparaginyl-tRNA(Asn) + 2 L-Cysteinyl-tRNA(Cys) + 12 L-Glutaminyl-tRNA(Gln) + 21 Glycyl-tRNA(Gly) + 5 L-Histidyl-tRNA(His) + 21 L-Isoleucyl-tRNA(Ile) + 27 L-Leucyl-tRNA(Leu) + 21 L-Lysine-tRNA (Lys) + 6 L-Methionyl-tRNA (Met) + 19 L-Phenylalanyl-tRNA(Phe) + 19 L-Prolyl-tRNA(Pro) + 38 L-Seryl-tRNA(Ser) + 17 L-Threonyl-tRNA(Thr) + 4 L-Tryptophanyl-tRNA(Trp) + 18 L-Valyl-tRNA(Val) + 21 L-Aspartyl-tRNA(Asp) + 13 L-Glutamyl-tRNA(Glu) -> 1250 H+ + 1250 Phosphate + 625 ADP + 625 GDP + 10 tRNA(Tyr) + 18 tRNA(Ala) + 11 tRNA(Arg) + 9 tRNA(Asn) + 2 tRNA(Cys) + 12 tRNA(Gln) + 21 tRNA(Gly) + 5 tRNA(His) + 21 tRNA(Ile) + 27 tRNA(Leu) + 21 tRNA(Lys) + 6 tRNA(Met) + 19 tRNA(Phe) + 19 tRNA(Pro) + 38 tRNA(Ser) + 17 tRNA(Thr) + 4 tRNA(Trp) + 18 tRNA(Val) + 21 tRNA(Asp) + 13 tRNA (Glu) + PAS_chr2-1_0698_peptide  (cytoplasm)

15583. r_PAS_chr2-1_0710_peptide_translation
   3058 H2O + 1529 ATP + 1529 GTP + 15 L-Tyrosyl-tRNA(Tyr) + 57 L-Alanyl-tRNA(Ala) + 39 L-Arginyl-tRNA(Arg) + 33 L-Asparaginyl-tRNA(Asn) + 5 L-Cysteinyl-tRNA(Cys) + 22 L-Glutaminyl-tRNA(Gln) + 51 Glycyl-tRNA(Gly) + 11 L-Histidyl-tRNA(His) + 54 L-Isoleucyl-tRNA(Ile) + 88 L-Leucyl-tRNA(Leu) + 46 L-Lysine-tRNA (Lys) + 16 L-Methionyl-tRNA (Met) + 26 L-Phenylalanyl-tRNA(Phe) + 42 L-Prolyl-tRNA(Pro) + 62 L-Seryl-tRNA(Ser) + 43 L-Threonyl-tRNA(Thr) + L-Tryptophanyl-tRNA(Trp) + 47 L-Valyl-tRNA(Val) + 49 L-Aspartyl-tRNA(Asp) + 57 L-Glutamyl-tRNA(Glu) -> 3058 H+ + 3058 Phosphate + 1529 ADP + 1529 GDP + 15 tRNA(Tyr) + 57 tRNA(Ala) + 39 tRNA(Arg) + 33 tRNA(Asn) + 5 tRNA(Cys) + 22 tRNA(Gln) + 51 tRNA(Gly) + 11 tRNA(His) + 54 tRNA(Ile) + 88 tRNA(Leu) + 46 tRNA(Lys) + 16 tRNA(Met) + 26 tRNA(Phe) + 42 tRNA(Pro) + 62 tRNA(Ser) + 43 tRNA(Thr) + tRNA(Trp) + 47 tRNA(Val) + 49 tRNA(Asp) + 57 tRNA (Glu) + PAS_chr2-1_0710_peptide  (cytoplasm)

15584. r_PAS_chr2-1_0716_peptide_translation
   2246 H2O + 1123 ATP + 1123 GTP + 18 L-Tyrosyl-tRNA(Tyr) + 50 L-Alanyl-tRNA(Ala) + 24 L-Arginyl-tRNA(Arg) + 34 L-Asparaginyl-tRNA(Asn) + 10 L-Cysteinyl-tRNA(Cys) + 24 L-Glutaminyl-tRNA(Gln) + 37 Glycyl-tRNA(Gly) + 20 L-Histidyl-tRNA(His) + 38 L-Isoleucyl-tRNA(Ile) + 42 L-Leucyl-tRNA(Leu) + 35 L-Lysine-tRNA (Lys) + 15 L-Methionyl-tRNA (Met) + 17 L-Phenylalanyl-tRNA(Phe) + 28 L-Prolyl-tRNA(Pro) + 44 L-Seryl-tRNA(Ser) + 30 L-Threonyl-tRNA(Thr) + 4 L-Tryptophanyl-tRNA(Trp) + 37 L-Valyl-tRNA(Val) + 31 L-Aspartyl-tRNA(Asp) + 23 L-Glutamyl-tRNA(Glu) -> 2246 H+ + 2246 Phosphate + 1123 ADP + 1123 GDP + 18 tRNA(Tyr) + 50 tRNA(Ala) + 24 tRNA(Arg) + 34 tRNA(Asn) + 10 tRNA(Cys) + 24 tRNA(Gln) + 37 tRNA(Gly) + 20 tRNA(His) + 38 tRNA(Ile) + 42 tRNA(Leu) + 35 tRNA(Lys) + 15 tRNA(Met) + 17 tRNA(Phe) + 28 tRNA(Pro) + 44 tRNA(Ser) + 30 tRNA(Thr) + 4 tRNA(Trp) + 37 tRNA(Val) + 31 tRNA(Asp) + 23 tRNA (Glu) + PAS_chr2-1_0716_peptide  (cytoplasm)

15585. r_PAS_chr2-1_0727_peptide_translation
   1874 H2O + 937 ATP + 937 GTP + 19 L-Tyrosyl-tRNA(Tyr) + 26 L-Alanyl-tRNA(Ala) + 11 L-Arginyl-tRNA(Arg) + 17 L-Asparaginyl-tRNA(Asn) + 8 L-Cysteinyl-tRNA(Cys) + 8 L-Glutaminyl-tRNA(Gln) + 30 Glycyl-tRNA(Gly) + 9 L-Histidyl-tRNA(His) + 44 L-Isoleucyl-tRNA(Ile) + 72 L-Leucyl-tRNA(Leu) + 21 L-Lysine-tRNA (Lys) + 14 L-Methionyl-tRNA (Met) + 41 L-Phenylalanyl-tRNA(Phe) + 25 L-Prolyl-tRNA(Pro) + 35 L-Seryl-tRNA(Ser) + 17 L-Threonyl-tRNA(Thr) + 3 L-Tryptophanyl-tRNA(Trp) + 33 L-Valyl-tRNA(Val) + 18 L-Aspartyl-tRNA(Asp) + 17 L-Glutamyl-tRNA(Glu) -> 1874 H+ + 1874 Phosphate + 937 ADP + 937 GDP + 19 tRNA(Tyr) + 26 tRNA(Ala) + 11 tRNA(Arg) + 17 tRNA(Asn) + 8 tRNA(Cys) + 8 tRNA(Gln) + 30 tRNA(Gly) + 9 tRNA(His) + 44 tRNA(Ile) + 72 tRNA(Leu) + 21 tRNA(Lys) + 14 tRNA(Met) + 41 tRNA(Phe) + 25 tRNA(Pro) + 35 tRNA(Ser) + 17 tRNA(Thr) + 3 tRNA(Trp) + 33 tRNA(Val) + 18 tRNA(Asp) + 17 tRNA (Glu) + PAS_chr2-1_0727_peptide  (cytoplasm)

15586. r_PAS_chr2-1_0736_peptide_translation
   1394 H2O + 697 ATP + 697 GTP + 8 L-Tyrosyl-tRNA(Tyr) + 21 L-Alanyl-tRNA(Ala) + 27 L-Arginyl-tRNA(Arg) + 17 L-Asparaginyl-tRNA(Asn) + 6 L-Cysteinyl-tRNA(Cys) + 11 L-Glutaminyl-tRNA(Gln) + 22 Glycyl-tRNA(Gly) + 9 L-Histidyl-tRNA(His) + 30 L-Isoleucyl-tRNA(Ile) + 32 L-Leucyl-tRNA(Leu) + 21 L-Lysine-tRNA (Lys) + 8 L-Methionyl-tRNA (Met) + 8 L-Phenylalanyl-tRNA(Phe) + 18 L-Prolyl-tRNA(Pro) + 21 L-Seryl-tRNA(Ser) + 17 L-Threonyl-tRNA(Thr) + 2 L-Tryptophanyl-tRNA(Trp) + 15 L-Valyl-tRNA(Val) + 25 L-Aspartyl-tRNA(Asp) + 30 L-Glutamyl-tRNA(Glu) -> 1394 H+ + 1394 Phosphate + 697 ADP + 697 GDP + 8 tRNA(Tyr) + 21 tRNA(Ala) + 27 tRNA(Arg) + 17 tRNA(Asn) + 6 tRNA(Cys) + 11 tRNA(Gln) + 22 tRNA(Gly) + 9 tRNA(His) + 30 tRNA(Ile) + 32 tRNA(Leu) + 21 tRNA(Lys) + 8 tRNA(Met) + 8 tRNA(Phe) + 18 tRNA(Pro) + 21 tRNA(Ser) + 17 tRNA(Thr) + 2 tRNA(Trp) + 15 tRNA(Val) + 25 tRNA(Asp) + 30 tRNA (Glu) + PAS_chr2-1_0736_peptide  (cytoplasm)

15587. r_PAS_chr2-1_0739_peptide_translation
   4122 H2O + 2061 ATP + 2061 GTP + 35 L-Tyrosyl-tRNA(Tyr) + 48 L-Alanyl-tRNA(Ala) + 45 L-Arginyl-tRNA(Arg) + 68 L-Asparaginyl-tRNA(Asn) + 13 L-Cysteinyl-tRNA(Cys) + 37 L-Glutaminyl-tRNA(Gln) + 41 Glycyl-tRNA(Gly) + 25 L-Histidyl-tRNA(His) + 68 L-Isoleucyl-tRNA(Ile) + 98 L-Leucyl-tRNA(Leu) + 60 L-Lysine-tRNA (Lys) + 17 L-Methionyl-tRNA (Met) + 50 L-Phenylalanyl-tRNA(Phe) + 42 L-Prolyl-tRNA(Pro) + 119 L-Seryl-tRNA(Ser) + 52 L-Threonyl-tRNA(Thr) + 13 L-Tryptophanyl-tRNA(Trp) + 72 L-Valyl-tRNA(Val) + 62 L-Aspartyl-tRNA(Asp) + 65 L-Glutamyl-tRNA(Glu) -> 4122 H+ + 4122 Phosphate + 2061 ADP + 2061 GDP + 35 tRNA(Tyr) + 48 tRNA(Ala) + 45 tRNA(Arg) + 68 tRNA(Asn) + 13 tRNA(Cys) + 37 tRNA(Gln) + 41 tRNA(Gly) + 25 tRNA(His) + 68 tRNA(Ile) + 98 tRNA(Leu) + 60 tRNA(Lys) + 17 tRNA(Met) + 50 tRNA(Phe) + 42 tRNA(Pro) + 119 tRNA(Ser) + 52 tRNA(Thr) + 13 tRNA(Trp) + 72 tRNA(Val) + 62 tRNA(Asp) + 65 tRNA (Glu) + PAS_chr2-1_0739_peptide  (cytoplasm)

15588. r_PAS_chr2-1_0749_peptide_translation
   1354 H2O + 677 ATP + 677 GTP + 7 L-Tyrosyl-tRNA(Tyr) + 21 L-Alanyl-tRNA(Ala) + 18 L-Arginyl-tRNA(Arg) + 12 L-Asparaginyl-tRNA(Asn) + 2 L-Cysteinyl-tRNA(Cys) + 14 L-Glutaminyl-tRNA(Gln) + 28 Glycyl-tRNA(Gly) + 14 L-Histidyl-tRNA(His) + 23 L-Isoleucyl-tRNA(Ile) + 16 L-Leucyl-tRNA(Leu) + 22 L-Lysine-tRNA (Lys) + 4 L-Methionyl-tRNA (Met) + 18 L-Phenylalanyl-tRNA(Phe) + 13 L-Prolyl-tRNA(Pro) + 16 L-Seryl-tRNA(Ser) + 23 L-Threonyl-tRNA(Thr) + 7 L-Tryptophanyl-tRNA(Trp) + 32 L-Valyl-tRNA(Val) + 28 L-Aspartyl-tRNA(Asp) + 20 L-Glutamyl-tRNA(Glu) -> 1354 H+ + 1354 Phosphate + 677 ADP + 677 GDP + 7 tRNA(Tyr) + 21 tRNA(Ala) + 18 tRNA(Arg) + 12 tRNA(Asn) + 2 tRNA(Cys) + 14 tRNA(Gln) + 28 tRNA(Gly) + 14 tRNA(His) + 23 tRNA(Ile) + 16 tRNA(Leu) + 22 tRNA(Lys) + 4 tRNA(Met) + 18 tRNA(Phe) + 13 tRNA(Pro) + 16 tRNA(Ser) + 23 tRNA(Thr) + 7 tRNA(Trp) + 32 tRNA(Val) + 28 tRNA(Asp) + 20 tRNA (Glu) + PAS_chr2-1_0749_peptide  (cytoplasm)

15589. r_PAS_chr2-1_0751_peptide_translation
   262 H2O + 131 ATP + 131 GTP + 4 L-Tyrosyl-tRNA(Tyr) + 7 L-Alanyl-tRNA(Ala) + 4 L-Arginyl-tRNA(Arg) + 5 L-Asparaginyl-tRNA(Asn) + 4 Glycyl-tRNA(Gly) + L-Histidyl-tRNA(His) + 6 L-Isoleucyl-tRNA(Ile) + 3 L-Leucyl-tRNA(Leu) + 4 L-Lysine-tRNA (Lys) + 3 L-Methionyl-tRNA (Met) + 4 L-Phenylalanyl-tRNA(Phe) + 5 L-Prolyl-tRNA(Pro) + 2 L-Seryl-tRNA(Ser) + 3 L-Threonyl-tRNA(Thr) + L-Tryptophanyl-tRNA(Trp) + 4 L-Valyl-tRNA(Val) + 3 L-Aspartyl-tRNA(Asp) + 2 L-Glutamyl-tRNA(Glu) -> 262 H+ + 262 Phosphate + 131 ADP + 131 GDP + 4 tRNA(Tyr) + 7 tRNA(Ala) + 4 tRNA(Arg) + 5 tRNA(Asn) + 4 tRNA(Gly) + tRNA(His) + 6 tRNA(Ile) + 3 tRNA(Leu) + 4 tRNA(Lys) + 3 tRNA(Met) + 4 tRNA(Phe) + 5 tRNA(Pro) + 2 tRNA(Ser) + 3 tRNA(Thr) + tRNA(Trp) + 4 tRNA(Val) + 3 tRNA(Asp) + 2 tRNA (Glu) + PAS_chr2-1_0751_peptide  (cytoplasm)

15590. r_PAS_chr2-1_0752_peptide_translation
   2362 H2O + 1181 ATP + 1181 GTP + 27 L-Tyrosyl-tRNA(Tyr) + 33 L-Alanyl-tRNA(Ala) + 32 L-Arginyl-tRNA(Arg) + 30 L-Asparaginyl-tRNA(Asn) + 10 L-Cysteinyl-tRNA(Cys) + 17 L-Glutaminyl-tRNA(Gln) + 36 Glycyl-tRNA(Gly) + 13 L-Histidyl-tRNA(His) + 38 L-Isoleucyl-tRNA(Ile) + 62 L-Leucyl-tRNA(Leu) + 35 L-Lysine-tRNA (Lys) + 9 L-Methionyl-tRNA (Met) + 27 L-Phenylalanyl-tRNA(Phe) + 22 L-Prolyl-tRNA(Pro) + 63 L-Seryl-tRNA(Ser) + 22 L-Threonyl-tRNA(Thr) + 5 L-Tryptophanyl-tRNA(Trp) + 32 L-Valyl-tRNA(Val) + 29 L-Aspartyl-tRNA(Asp) + 48 L-Glutamyl-tRNA(Glu) -> 2362 H+ + 2362 Phosphate + 1181 ADP + 1181 GDP + 27 tRNA(Tyr) + 33 tRNA(Ala) + 32 tRNA(Arg) + 30 tRNA(Asn) + 10 tRNA(Cys) + 17 tRNA(Gln) + 36 tRNA(Gly) + 13 tRNA(His) + 38 tRNA(Ile) + 62 tRNA(Leu) + 35 tRNA(Lys) + 9 tRNA(Met) + 27 tRNA(Phe) + 22 tRNA(Pro) + 63 tRNA(Ser) + 22 tRNA(Thr) + 5 tRNA(Trp) + 32 tRNA(Val) + 29 tRNA(Asp) + 48 tRNA (Glu) + PAS_chr2-1_0752_peptide  (cytoplasm)

15591. r_PAS_chr2-1_0753_peptide_translation
   2142 H2O + 1071 ATP + 1071 GTP + 30 L-Tyrosyl-tRNA(Tyr) + 24 L-Alanyl-tRNA(Ala) + 23 L-Arginyl-tRNA(Arg) + 29 L-Asparaginyl-tRNA(Asn) + 3 L-Cysteinyl-tRNA(Cys) + 16 L-Glutaminyl-tRNA(Gln) + 32 Glycyl-tRNA(Gly) + 19 L-Histidyl-tRNA(His) + 26 L-Isoleucyl-tRNA(Ile) + 50 L-Leucyl-tRNA(Leu) + 36 L-Lysine-tRNA (Lys) + 12 L-Methionyl-tRNA (Met) + 30 L-Phenylalanyl-tRNA(Phe) + 20 L-Prolyl-tRNA(Pro) + 34 L-Seryl-tRNA(Ser) + 35 L-Threonyl-tRNA(Thr) + 13 L-Tryptophanyl-tRNA(Trp) + 39 L-Valyl-tRNA(Val) + 33 L-Aspartyl-tRNA(Asp) + 31 L-Glutamyl-tRNA(Glu) -> 2142 H+ + 2142 Phosphate + 1071 ADP + 1071 GDP + 30 tRNA(Tyr) + 24 tRNA(Ala) + 23 tRNA(Arg) + 29 tRNA(Asn) + 3 tRNA(Cys) + 16 tRNA(Gln) + 32 tRNA(Gly) + 19 tRNA(His) + 26 tRNA(Ile) + 50 tRNA(Leu) + 36 tRNA(Lys) + 12 tRNA(Met) + 30 tRNA(Phe) + 20 tRNA(Pro) + 34 tRNA(Ser) + 35 tRNA(Thr) + 13 tRNA(Trp) + 39 tRNA(Val) + 33 tRNA(Asp) + 31 tRNA (Glu) + PAS_chr2-1_0753_peptide  (cytoplasm)

15592. r_PAS_chr2-1_0756_peptide_translation
   5778 H2O + 2889 ATP + 2889 GTP + 59 L-Tyrosyl-tRNA(Tyr) + 87 L-Alanyl-tRNA(Ala) + 84 L-Arginyl-tRNA(Arg) + 75 L-Asparaginyl-tRNA(Asn) + 24 L-Cysteinyl-tRNA(Cys) + 44 L-Glutaminyl-tRNA(Gln) + 73 Glycyl-tRNA(Gly) + 21 L-Histidyl-tRNA(His) + 97 L-Isoleucyl-tRNA(Ile) + 137 L-Leucyl-tRNA(Leu) + 87 L-Lysine-tRNA (Lys) + 29 L-Methionyl-tRNA (Met) + 77 L-Phenylalanyl-tRNA(Phe) + 55 L-Prolyl-tRNA(Pro) + 111 L-Seryl-tRNA(Ser) + 92 L-Threonyl-tRNA(Thr) + 16 L-Tryptophanyl-tRNA(Trp) + 107 L-Valyl-tRNA(Val) + 79 L-Aspartyl-tRNA(Asp) + 90 L-Glutamyl-tRNA(Glu) -> 5778 H+ + 5778 Phosphate + 2889 ADP + 2889 GDP + 59 tRNA(Tyr) + 87 tRNA(Ala) + 84 tRNA(Arg) + 75 tRNA(Asn) + 24 tRNA(Cys) + 44 tRNA(Gln) + 73 tRNA(Gly) + 21 tRNA(His) + 97 tRNA(Ile) + 137 tRNA(Leu) + 87 tRNA(Lys) + 29 tRNA(Met) + 77 tRNA(Phe) + 55 tRNA(Pro) + 111 tRNA(Ser) + 92 tRNA(Thr) + 16 tRNA(Trp) + 107 tRNA(Val) + 79 tRNA(Asp) + 90 tRNA (Glu) + PAS_chr2-1_0756_peptide  (cytoplasm)

15593. r_PAS_chr2-1_0759_peptide_translation
   1806 H2O + 903 ATP + 903 GTP + 14 L-Tyrosyl-tRNA(Tyr) + 20 L-Alanyl-tRNA(Ala) + 12 L-Arginyl-tRNA(Arg) + 20 L-Asparaginyl-tRNA(Asn) + 11 L-Cysteinyl-tRNA(Cys) + 19 L-Glutaminyl-tRNA(Gln) + 18 Glycyl-tRNA(Gly) + 10 L-Histidyl-tRNA(His) + 32 L-Isoleucyl-tRNA(Ile) + 68 L-Leucyl-tRNA(Leu) + 33 L-Lysine-tRNA (Lys) + 13 L-Methionyl-tRNA (Met) + 30 L-Phenylalanyl-tRNA(Phe) + 20 L-Prolyl-tRNA(Pro) + 35 L-Seryl-tRNA(Ser) + 19 L-Threonyl-tRNA(Thr) + 7 L-Tryptophanyl-tRNA(Trp) + 29 L-Valyl-tRNA(Val) + 23 L-Aspartyl-tRNA(Asp) + 18 L-Glutamyl-tRNA(Glu) -> 1806 H+ + 1806 Phosphate + 903 ADP + 903 GDP + 14 tRNA(Tyr) + 20 tRNA(Ala) + 12 tRNA(Arg) + 20 tRNA(Asn) + 11 tRNA(Cys) + 19 tRNA(Gln) + 18 tRNA(Gly) + 10 tRNA(His) + 32 tRNA(Ile) + 68 tRNA(Leu) + 33 tRNA(Lys) + 13 tRNA(Met) + 30 tRNA(Phe) + 20 tRNA(Pro) + 35 tRNA(Ser) + 19 tRNA(Thr) + 7 tRNA(Trp) + 29 tRNA(Val) + 23 tRNA(Asp) + 18 tRNA (Glu) + PAS_chr2-1_0759_peptide  (cytoplasm)

15594. r_PAS_chr2-1_0760_peptide_translation
   946 H2O + 473 ATP + 473 GTP + 7 L-Tyrosyl-tRNA(Tyr) + 15 L-Alanyl-tRNA(Ala) + 16 L-Arginyl-tRNA(Arg) + 9 L-Asparaginyl-tRNA(Asn) + 3 L-Cysteinyl-tRNA(Cys) + 11 L-Glutaminyl-tRNA(Gln) + 11 Glycyl-tRNA(Gly) + L-Histidyl-tRNA(His) + 15 L-Isoleucyl-tRNA(Ile) + 23 L-Leucyl-tRNA(Leu) + 13 L-Lysine-tRNA (Lys) + 8 L-Methionyl-tRNA (Met) + 11 L-Phenylalanyl-tRNA(Phe) + 14 L-Prolyl-tRNA(Pro) + 16 L-Seryl-tRNA(Ser) + 13 L-Threonyl-tRNA(Thr) + 2 L-Tryptophanyl-tRNA(Trp) + 15 L-Valyl-tRNA(Val) + 11 L-Aspartyl-tRNA(Asp) + 22 L-Glutamyl-tRNA(Glu) -> 946 H+ + 946 Phosphate + 473 ADP + 473 GDP + 7 tRNA(Tyr) + 15 tRNA(Ala) + 16 tRNA(Arg) + 9 tRNA(Asn) + 3 tRNA(Cys) + 11 tRNA(Gln) + 11 tRNA(Gly) + tRNA(His) + 15 tRNA(Ile) + 23 tRNA(Leu) + 13 tRNA(Lys) + 8 tRNA(Met) + 11 tRNA(Phe) + 14 tRNA(Pro) + 16 tRNA(Ser) + 13 tRNA(Thr) + 2 tRNA(Trp) + 15 tRNA(Val) + 11 tRNA(Asp) + 22 tRNA (Glu) + PAS_chr2-1_0760_peptide  (cytoplasm)

15595. r_PAS_chr2-1_0763_peptide_translation
   1182 H2O + 591 ATP + 591 GTP + 12 L-Tyrosyl-tRNA(Tyr) + 16 L-Alanyl-tRNA(Ala) + 16 L-Arginyl-tRNA(Arg) + 13 L-Asparaginyl-tRNA(Asn) + 2 L-Cysteinyl-tRNA(Cys) + 11 L-Glutaminyl-tRNA(Gln) + 27 Glycyl-tRNA(Gly) + 7 L-Histidyl-tRNA(His) + 15 L-Isoleucyl-tRNA(Ile) + 29 L-Leucyl-tRNA(Leu) + 16 L-Lysine-tRNA (Lys) + 12 L-Methionyl-tRNA (Met) + 16 L-Phenylalanyl-tRNA(Phe) + 8 L-Prolyl-tRNA(Pro) + 19 L-Seryl-tRNA(Ser) + 20 L-Threonyl-tRNA(Thr) + L-Tryptophanyl-tRNA(Trp) + 22 L-Valyl-tRNA(Val) + 20 L-Aspartyl-tRNA(Asp) + 13 L-Glutamyl-tRNA(Glu) -> 1182 H+ + 1182 Phosphate + 591 ADP + 591 GDP + 12 tRNA(Tyr) + 16 tRNA(Ala) + 16 tRNA(Arg) + 13 tRNA(Asn) + 2 tRNA(Cys) + 11 tRNA(Gln) + 27 tRNA(Gly) + 7 tRNA(His) + 15 tRNA(Ile) + 29 tRNA(Leu) + 16 tRNA(Lys) + 12 tRNA(Met) + 16 tRNA(Phe) + 8 tRNA(Pro) + 19 tRNA(Ser) + 20 tRNA(Thr) + tRNA(Trp) + 22 tRNA(Val) + 20 tRNA(Asp) + 13 tRNA (Glu) + PAS_chr2-1_0763_peptide  (cytoplasm)

15596. r_PAS_chr2-1_0767_peptide_translation
   2678 H2O + 1339 ATP + 1339 GTP + 27 L-Tyrosyl-tRNA(Tyr) + 48 L-Alanyl-tRNA(Ala) + 33 L-Arginyl-tRNA(Arg) + 25 L-Asparaginyl-tRNA(Asn) + 4 L-Cysteinyl-tRNA(Cys) + 10 L-Glutaminyl-tRNA(Gln) + 57 Glycyl-tRNA(Gly) + 16 L-Histidyl-tRNA(His) + 43 L-Isoleucyl-tRNA(Ile) + 57 L-Leucyl-tRNA(Leu) + 39 L-Lysine-tRNA (Lys) + 5 L-Methionyl-tRNA (Met) + 25 L-Phenylalanyl-tRNA(Phe) + 40 L-Prolyl-tRNA(Pro) + 43 L-Seryl-tRNA(Ser) + 41 L-Threonyl-tRNA(Thr) + 14 L-Tryptophanyl-tRNA(Trp) + 57 L-Valyl-tRNA(Val) + 42 L-Aspartyl-tRNA(Asp) + 43 L-Glutamyl-tRNA(Glu) -> 2678 H+ + 2678 Phosphate + 1339 ADP + 1339 GDP + 27 tRNA(Tyr) + 48 tRNA(Ala) + 33 tRNA(Arg) + 25 tRNA(Asn) + 4 tRNA(Cys) + 10 tRNA(Gln) + 57 tRNA(Gly) + 16 tRNA(His) + 43 tRNA(Ile) + 57 tRNA(Leu) + 39 tRNA(Lys) + 5 tRNA(Met) + 25 tRNA(Phe) + 40 tRNA(Pro) + 43 tRNA(Ser) + 41 tRNA(Thr) + 14 tRNA(Trp) + 57 tRNA(Val) + 42 tRNA(Asp) + 43 tRNA (Glu) + PAS_chr2-1_0767_peptide  (cytoplasm)

15597. r_PAS_chr2-1_0769_peptide_translation
   2026 H2O + 1013 ATP + 1013 GTP + 16 L-Tyrosyl-tRNA(Tyr) + 42 L-Alanyl-tRNA(Ala) + 23 L-Arginyl-tRNA(Arg) + 28 L-Asparaginyl-tRNA(Asn) + 5 L-Cysteinyl-tRNA(Cys) + 17 L-Glutaminyl-tRNA(Gln) + 35 Glycyl-tRNA(Gly) + 12 L-Histidyl-tRNA(His) + 43 L-Isoleucyl-tRNA(Ile) + 35 L-Leucyl-tRNA(Leu) + 31 L-Lysine-tRNA (Lys) + 17 L-Methionyl-tRNA (Met) + 13 L-Phenylalanyl-tRNA(Phe) + 20 L-Prolyl-tRNA(Pro) + 33 L-Seryl-tRNA(Ser) + 29 L-Threonyl-tRNA(Thr) + 3 L-Tryptophanyl-tRNA(Trp) + 44 L-Valyl-tRNA(Val) + 28 L-Aspartyl-tRNA(Asp) + 32 L-Glutamyl-tRNA(Glu) -> 2026 H+ + 2026 Phosphate + 1013 ADP + 1013 GDP + 16 tRNA(Tyr) + 42 tRNA(Ala) + 23 tRNA(Arg) + 28 tRNA(Asn) + 5 tRNA(Cys) + 17 tRNA(Gln) + 35 tRNA(Gly) + 12 tRNA(His) + 43 tRNA(Ile) + 35 tRNA(Leu) + 31 tRNA(Lys) + 17 tRNA(Met) + 13 tRNA(Phe) + 20 tRNA(Pro) + 33 tRNA(Ser) + 29 tRNA(Thr) + 3 tRNA(Trp) + 44 tRNA(Val) + 28 tRNA(Asp) + 32 tRNA (Glu) + PAS_chr2-1_0769_peptide  (cytoplasm)

15598. r_PAS_chr2-1_0770_peptide_translation
   1942 H2O + 971 ATP + 971 GTP + 12 L-Tyrosyl-tRNA(Tyr) + 23 L-Alanyl-tRNA(Ala) + 28 L-Arginyl-tRNA(Arg) + 18 L-Asparaginyl-tRNA(Asn) + 7 L-Cysteinyl-tRNA(Cys) + 22 L-Glutaminyl-tRNA(Gln) + 25 Glycyl-tRNA(Gly) + 16 L-Histidyl-tRNA(His) + 42 L-Isoleucyl-tRNA(Ile) + 58 L-Leucyl-tRNA(Leu) + 22 L-Lysine-tRNA (Lys) + 13 L-Methionyl-tRNA (Met) + 17 L-Phenylalanyl-tRNA(Phe) + 22 L-Prolyl-tRNA(Pro) + 30 L-Seryl-tRNA(Ser) + 39 L-Threonyl-tRNA(Thr) + 3 L-Tryptophanyl-tRNA(Trp) + 32 L-Valyl-tRNA(Val) + 33 L-Aspartyl-tRNA(Asp) + 23 L-Glutamyl-tRNA(Glu) -> 1942 H+ + 1942 Phosphate + 971 ADP + 971 GDP + 12 tRNA(Tyr) + 23 tRNA(Ala) + 28 tRNA(Arg) + 18 tRNA(Asn) + 7 tRNA(Cys) + 22 tRNA(Gln) + 25 tRNA(Gly) + 16 tRNA(His) + 42 tRNA(Ile) + 58 tRNA(Leu) + 22 tRNA(Lys) + 13 tRNA(Met) + 17 tRNA(Phe) + 22 tRNA(Pro) + 30 tRNA(Ser) + 39 tRNA(Thr) + 3 tRNA(Trp) + 32 tRNA(Val) + 33 tRNA(Asp) + 23 tRNA (Glu) + PAS_chr2-1_0770_peptide  (cytoplasm)

15599. r_PAS_chr2-1_0771_peptide_translation
   2394 H2O + 1197 ATP + 1197 GTP + 25 L-Tyrosyl-tRNA(Tyr) + 42 L-Alanyl-tRNA(Ala) + 29 L-Arginyl-tRNA(Arg) + 25 L-Asparaginyl-tRNA(Asn) + 6 L-Cysteinyl-tRNA(Cys) + 18 L-Glutaminyl-tRNA(Gln) + 39 Glycyl-tRNA(Gly) + 14 L-Histidyl-tRNA(His) + 43 L-Isoleucyl-tRNA(Ile) + 49 L-Leucyl-tRNA(Leu) + 36 L-Lysine-tRNA (Lys) + 15 L-Methionyl-tRNA (Met) + 29 L-Phenylalanyl-tRNA(Phe) + 26 L-Prolyl-tRNA(Pro) + 51 L-Seryl-tRNA(Ser) + 40 L-Threonyl-tRNA(Thr) + 9 L-Tryptophanyl-tRNA(Trp) + 30 L-Valyl-tRNA(Val) + 35 L-Aspartyl-tRNA(Asp) + 37 L-Glutamyl-tRNA(Glu) -> 2394 H+ + 2394 Phosphate + 1197 ADP + 1197 GDP + 25 tRNA(Tyr) + 42 tRNA(Ala) + 29 tRNA(Arg) + 25 tRNA(Asn) + 6 tRNA(Cys) + 18 tRNA(Gln) + 39 tRNA(Gly) + 14 tRNA(His) + 43 tRNA(Ile) + 49 tRNA(Leu) + 36 tRNA(Lys) + 15 tRNA(Met) + 29 tRNA(Phe) + 26 tRNA(Pro) + 51 tRNA(Ser) + 40 tRNA(Thr) + 9 tRNA(Trp) + 30 tRNA(Val) + 35 tRNA(Asp) + 37 tRNA (Glu) + PAS_chr2-1_0771_peptide  (cytoplasm)

15600. r_PAS_chr2-1_0775_peptide_translation
   1438 H2O + 719 ATP + 719 GTP + 19 L-Tyrosyl-tRNA(Tyr) + 18 L-Alanyl-tRNA(Ala) + 17 L-Arginyl-tRNA(Arg) + 23 L-Asparaginyl-tRNA(Asn) + 5 L-Cysteinyl-tRNA(Cys) + 12 L-Glutaminyl-tRNA(Gln) + 19 Glycyl-tRNA(Gly) + 10 L-Histidyl-tRNA(His) + 25 L-Isoleucyl-tRNA(Ile) + 45 L-Leucyl-tRNA(Leu) + 23 L-Lysine-tRNA (Lys) + 7 L-Methionyl-tRNA (Met) + 16 L-Phenylalanyl-tRNA(Phe) + 13 L-Prolyl-tRNA(Pro) + 29 L-Seryl-tRNA(Ser) + 13 L-Threonyl-tRNA(Thr) + 3 L-Tryptophanyl-tRNA(Trp) + 21 L-Valyl-tRNA(Val) + 24 L-Aspartyl-tRNA(Asp) + 17 L-Glutamyl-tRNA(Glu) -> 1438 H+ + 1438 Phosphate + 719 ADP + 719 GDP + 19 tRNA(Tyr) + 18 tRNA(Ala) + 17 tRNA(Arg) + 23 tRNA(Asn) + 5 tRNA(Cys) + 12 tRNA(Gln) + 19 tRNA(Gly) + 10 tRNA(His) + 25 tRNA(Ile) + 45 tRNA(Leu) + 23 tRNA(Lys) + 7 tRNA(Met) + 16 tRNA(Phe) + 13 tRNA(Pro) + 29 tRNA(Ser) + 13 tRNA(Thr) + 3 tRNA(Trp) + 21 tRNA(Val) + 24 tRNA(Asp) + 17 tRNA (Glu) + PAS_chr2-1_0775_peptide  (cytoplasm)

15601. r_PAS_chr2-1_0776_peptide_translation
   3614 H2O + 1807 ATP + 1807 GTP + 27 L-Tyrosyl-tRNA(Tyr) + 71 L-Alanyl-tRNA(Ala) + 29 L-Arginyl-tRNA(Arg) + 54 L-Asparaginyl-tRNA(Asn) + 5 L-Cysteinyl-tRNA(Cys) + 30 L-Glutaminyl-tRNA(Gln) + 77 Glycyl-tRNA(Gly) + 16 L-Histidyl-tRNA(His) + 55 L-Isoleucyl-tRNA(Ile) + 76 L-Leucyl-tRNA(Leu) + 70 L-Lysine-tRNA (Lys) + 15 L-Methionyl-tRNA (Met) + 48 L-Phenylalanyl-tRNA(Phe) + 36 L-Prolyl-tRNA(Pro) + 70 L-Seryl-tRNA(Ser) + 40 L-Threonyl-tRNA(Thr) + 10 L-Tryptophanyl-tRNA(Trp) + 73 L-Valyl-tRNA(Val) + 45 L-Aspartyl-tRNA(Asp) + 56 L-Glutamyl-tRNA(Glu) -> 3614 H+ + 3614 Phosphate + 1807 ADP + 1807 GDP + 27 tRNA(Tyr) + 71 tRNA(Ala) + 29 tRNA(Arg) + 54 tRNA(Asn) + 5 tRNA(Cys) + 30 tRNA(Gln) + 77 tRNA(Gly) + 16 tRNA(His) + 55 tRNA(Ile) + 76 tRNA(Leu) + 70 tRNA(Lys) + 15 tRNA(Met) + 48 tRNA(Phe) + 36 tRNA(Pro) + 70 tRNA(Ser) + 40 tRNA(Thr) + 10 tRNA(Trp) + 73 tRNA(Val) + 45 tRNA(Asp) + 56 tRNA (Glu) + PAS_chr2-1_0776_peptide  (cytoplasm)

15602. r_PAS_chr2-1_0777_peptide_translation
   1438 H2O + 719 ATP + 719 GTP + 18 L-Tyrosyl-tRNA(Tyr) + 13 L-Alanyl-tRNA(Ala) + 24 L-Arginyl-tRNA(Arg) + 24 L-Asparaginyl-tRNA(Asn) + 11 L-Cysteinyl-tRNA(Cys) + 13 L-Glutaminyl-tRNA(Gln) + 23 Glycyl-tRNA(Gly) + 11 L-Histidyl-tRNA(His) + 28 L-Isoleucyl-tRNA(Ile) + 30 L-Leucyl-tRNA(Leu) + 26 L-Lysine-tRNA (Lys) + 7 L-Methionyl-tRNA (Met) + 9 L-Phenylalanyl-tRNA(Phe) + 17 L-Prolyl-tRNA(Pro) + 21 L-Seryl-tRNA(Ser) + 24 L-Threonyl-tRNA(Thr) + 4 L-Tryptophanyl-tRNA(Trp) + 20 L-Valyl-tRNA(Val) + 13 L-Aspartyl-tRNA(Asp) + 23 L-Glutamyl-tRNA(Glu) -> 1438 H+ + 1438 Phosphate + 719 ADP + 719 GDP + 18 tRNA(Tyr) + 13 tRNA(Ala) + 24 tRNA(Arg) + 24 tRNA(Asn) + 11 tRNA(Cys) + 13 tRNA(Gln) + 23 tRNA(Gly) + 11 tRNA(His) + 28 tRNA(Ile) + 30 tRNA(Leu) + 26 tRNA(Lys) + 7 tRNA(Met) + 9 tRNA(Phe) + 17 tRNA(Pro) + 21 tRNA(Ser) + 24 tRNA(Thr) + 4 tRNA(Trp) + 20 tRNA(Val) + 13 tRNA(Asp) + 23 tRNA (Glu) + PAS_chr2-1_0777_peptide  (cytoplasm)

15603. r_PAS_chr2-1_0778_peptide_translation
   3610 H2O + 1805 ATP + 1805 GTP + 46 L-Tyrosyl-tRNA(Tyr) + 35 L-Alanyl-tRNA(Ala) + 39 L-Arginyl-tRNA(Arg) + 45 L-Asparaginyl-tRNA(Asn) + 8 L-Cysteinyl-tRNA(Cys) + 26 L-Glutaminyl-tRNA(Gln) + 51 Glycyl-tRNA(Gly) + 28 L-Histidyl-tRNA(His) + 60 L-Isoleucyl-tRNA(Ile) + 81 L-Leucyl-tRNA(Leu) + 49 L-Lysine-tRNA (Lys) + 17 L-Methionyl-tRNA (Met) + 51 L-Phenylalanyl-tRNA(Phe) + 44 L-Prolyl-tRNA(Pro) + 83 L-Seryl-tRNA(Ser) + 53 L-Threonyl-tRNA(Thr) + 21 L-Tryptophanyl-tRNA(Trp) + 49 L-Valyl-tRNA(Val) + 60 L-Aspartyl-tRNA(Asp) + 56 L-Glutamyl-tRNA(Glu) -> 3610 H+ + 3610 Phosphate + 1805 ADP + 1805 GDP + 46 tRNA(Tyr) + 35 tRNA(Ala) + 39 tRNA(Arg) + 45 tRNA(Asn) + 8 tRNA(Cys) + 26 tRNA(Gln) + 51 tRNA(Gly) + 28 tRNA(His) + 60 tRNA(Ile) + 81 tRNA(Leu) + 49 tRNA(Lys) + 17 tRNA(Met) + 51 tRNA(Phe) + 44 tRNA(Pro) + 83 tRNA(Ser) + 53 tRNA(Thr) + 21 tRNA(Trp) + 49 tRNA(Val) + 60 tRNA(Asp) + 56 tRNA (Glu) + PAS_chr2-1_0778_peptide  (cytoplasm)

15604. r_PAS_chr2-1_0785_peptide_translation
   2810 H2O + 1405 ATP + 1405 GTP + 29 L-Tyrosyl-tRNA(Tyr) + 50 L-Alanyl-tRNA(Ala) + 25 L-Arginyl-tRNA(Arg) + 31 L-Asparaginyl-tRNA(Asn) + 9 L-Cysteinyl-tRNA(Cys) + 28 L-Glutaminyl-tRNA(Gln) + 47 Glycyl-tRNA(Gly) + 14 L-Histidyl-tRNA(His) + 53 L-Isoleucyl-tRNA(Ile) + 66 L-Leucyl-tRNA(Leu) + 61 L-Lysine-tRNA (Lys) + 9 L-Methionyl-tRNA (Met) + 22 L-Phenylalanyl-tRNA(Phe) + 22 L-Prolyl-tRNA(Pro) + 43 L-Seryl-tRNA(Ser) + 45 L-Threonyl-tRNA(Thr) + 10 L-Tryptophanyl-tRNA(Trp) + 56 L-Valyl-tRNA(Val) + 38 L-Aspartyl-tRNA(Asp) + 44 L-Glutamyl-tRNA(Glu) -> 2810 H+ + 2810 Phosphate + 1405 ADP + 1405 GDP + 29 tRNA(Tyr) + 50 tRNA(Ala) + 25 tRNA(Arg) + 31 tRNA(Asn) + 9 tRNA(Cys) + 28 tRNA(Gln) + 47 tRNA(Gly) + 14 tRNA(His) + 53 tRNA(Ile) + 66 tRNA(Leu) + 61 tRNA(Lys) + 9 tRNA(Met) + 22 tRNA(Phe) + 22 tRNA(Pro) + 43 tRNA(Ser) + 45 tRNA(Thr) + 10 tRNA(Trp) + 56 tRNA(Val) + 38 tRNA(Asp) + 44 tRNA (Glu) + PAS_chr2-1_0785_peptide  (cytoplasm)